# Cardiolipin Biosynthesis CL(20:3(11Z,14Z,17Z)/20:2(11Z,14Z)/20:5(5Z,8Z,11Z,14Z,17Z)/22:6(4Z,7Z,10Z,13Z,16Z,19Z)) (SMP0329909)

Organism: Mus musculus
Category: Metabolite Pathway / Metabolic

## Summary
Cardiolipin (CL) is an important component of the inner mitochondrial membrane where it constitutes about 20% of the total lipid composition. It is essential for the optimal function of numerous enzymes that are involved in mitochondrial energy metabolism (Wikipedia). Cardiolipin biosynthesis occurs mainly in the mitochondria, but there also exists an alternative synthesis route for CDP-diacylglycerol that takes place in the endoplasmic reticulum. This second route may supplement this pathway. All membrane-localized enzymes are coloured dark green in the image. First, dihydroxyacetone phosphate (or glycerone phosphate) from glycolysis is used by the cytosolic enzyme glycerol-3-phosphate dehydrogenase [NAD(+)] to synthesize sn-glycerol 3-phosphate. Second, the mitochondrial outer membrane enzyme glycerol-3-phosphate acyltransferase esterifies an acyl-group to the sn-1 position of sn-glycerol 3-phosphate to form 1-acyl-sn-glycerol 3-phosphate (lysophosphatidic acid or LPA). Third, the enzyme 1-acyl-sn-glycerol-3-phosphate acyltransferase converts LPA into phosphatidic acid (PA or 1,2-diacyl-sn-glycerol 3-phosphate) by esterifying an acyl-group to the sn-2 position of the glycerol backbone. PA is then transferred to the inner mitochondrial membrane to continue cardiolipin synthesis. Fourth, magnesium-dependent phosphatidate cytidylyltransferase catalyzes the conversion of PA into CDP-diacylglycerol. Fifth, CDP-diacylglycerol--glycerol-3-phosphate 3-phosphatidyltransferase synthesizes phosphatidylglycerophosphate (PGP). Sixth, phosphatidylglycerophosphatase and protein-tyrosine phosphatase dephosphorylates PGP to form phosphatidylglycerol (PG). Last, cardiolipin synthase catalyzes the synthesis of cardiolipin by transferring a phosphatidyl group from a second CDP-diacylglycerol to PG. It requires a divalent metal cation cofactor.

## References
PMID 3027100, PMID 3755721, PMID 3015943, PMID 1721057, PMID 16682971, PMID 16141072